adenosine ribonucleotides de novo biosynthesis in Roseicyclus elongatus
Subsystem of Roseibacterium-elongatum (paromita98/RECONSTRUCTION-OF-GENOME-SCALE-METABOLIC-MODEL), a genome-scale metabolic model of Roseicyclus elongatus. It holds 4 reactions and 2 genes.

reaction | equation | compartment | EC | gene rule | PMID
ATP:AMP phosphotransferase | H+ + ATP + AMP <-> 2 ADP | cytosol | 2.7.4.3 | NZ_CP004372_1_551872_552510 | -
N6-(1,2-dicarboxyethyl)AMP AMP-lyase (fumarate-forming) | Adenylosuccinate <-> AMP + Fumarate | cytosol | 4.3.2.2 | NZ_CP004372_1_3155580_3156869 | -
1-(5'-Phosphoribosyl)-5-amino-4-(N-succinocarboxamide)-imidazole AMP-lyase | SAICAR <-> H+ + Fumarate + AICAR | cytosol | 4.3.2.2 | NZ_CP004372_1_3155580_3156869 | -
ATP:dAMP phosphotransferase | H+ + ATP + dAMP <-> ADP + dADP | cytosol | 2.7.4.3 | NZ_CP004372_1_551872_552510 | -